One subsystem of universal_model_io (krotlkpt/D_glgC_FBA), a genome-scale metabolic model of an organism or community that the file does not name: 19 reactions.
The model file names no subsystems; reactions are grouped by the subsystem or pathway that their identifiers have in BiGG, VMH, KEGG or MetaCyc, so a group may be only a fragment of its pathway.

- 3 CoA + 3 H2O + 3 NAD+ + Nervonyl coenzyme A + 3 O2 → 3 Acetyl-CoA + 3 Hydrogen peroxide + 3 H+ + 3 NADH + Octadecenoyl-CoA (n-C18:1CoA) in the peroxisome. Beta oxidation of long chain fatty acid, no gene assigned.
- CoA + H2O + NAD+ + O2 + Tetracosapentaenoyl coenzyme A, n-3 → Acetyl-CoA + Clupanodonyl CoA + Hydrogen peroxide + H+ + NADH in the peroxisome. Beta oxidation of long chain fatty acid, no gene assigned.
- CoA + H2O + NAD+ + O2 + Tetracosahexaenoyl coenzyme A → Acetyl-CoA + Cervonyl coenzyme A + Hydrogen peroxide + H+ + NADH in the peroxisome. Beta oxidation of long chain fatty acid, no gene assigned.
- Cervonyl coenzyme A + CoA + H2O + NAD+ → Acetyl-CoA + H+ + NADH + Timnodonyl coenzyme A in the peroxisome. Beta oxidation of long chain fatty acid, no gene assigned.
- CoA + H2O + NAD+ + Timnodonyl coenzyme A → Acetyl-CoA + H+ + NADH + Stearidonyl coenzyme A in the peroxisome. Beta oxidation of long chain fatty acid, no gene assigned.
- 5 CoA + 5 H2O + 5 NAD+ + O2 + Stearidonyl coenzyme A → 5 Acetyl-CoA + Hydrogen peroxide + 5 H+ + 5 NADH + Octanoyl-CoA (n-C8:0CoA) in the peroxisome. Beta oxidation of long chain fatty acid, no gene assigned.
- 3 CoA + 3 H2O + 3 NAD+ + 2 O2 + Pristanoyl-CoA; 2,6,10,14-tetramethylpentadecanoyl-CoA → Acetyl-CoA + 4,8 dimethylnonanoyl-CoA + 2 Hydrogen peroxide + 3 H+ + 3 NADH + 2 Propanoyl-CoA in the peroxisome. Peroxisomal lumped long chain fatty acid oxidation, no gene assigned.
- CoA + H2O + NAD+ + O2 + Tetracosatetraenoyl coenzyme A → Acetyl-CoA + Adrenyl coenzyme A + Hydrogen peroxide + H+ + NADH in the peroxisome. Beta oxidation of long chain fatty acid, no gene assigned.
- Adrenyl coenzyme A + CoA + H2O + NAD+ + O2 → Acetyl-CoA + C20:4-CoA + Hydrogen peroxide + H+ + NADH in the peroxisome. Beta oxidation of long chain fatty acid, no gene assigned.
- CoA + H2O + NAD+ + O2 + Tetracosapentaenoyl coenzyme A, n-6 → Acetyl-CoA + Docosa-4,7,10,13,16-pentaenoyl coenzyme A + Hydrogen peroxide + H+ + NADH in the peroxisome. Beta oxidation of long chain fatty acid, no gene assigned.
- 2 CoA + Docosa-4,7,10,13,16-pentaenoyl coenzyme A + 2 H2O + 2 NAD+ → 2 Acetyl-CoA + 2 H+ + Gamma-linolenoyl-CoA + 2 NADH in the peroxisome. Beta oxidation of long chain fatty acid, no gene assigned.
- 5 CoA + 5 H2O + Gamma-linolenoyl-CoA + 5 NAD+ + 2 O2 → 5 Acetyl-CoA + 2 Hydrogen peroxide + 5 H+ + 5 NADH + Octanoyl-CoA (n-C8:0CoA) in the peroxisome. Beta oxidation of long chain fatty acid, no gene assigned.
- CoA + Docosa-4,7,10,13,16-pentaenoyl coenzyme A + H2O + NAD+ + O2 → Acetyl-CoA + Hydrogen peroxide + H+ + NADH + Timnodonyl coenzyme A in the peroxisome. Beta oxidation of long chain fatty acid, no gene assigned.
- CoA + H2O + Hexacosanoyl CoA n C260CoA C47H82N7O17P3S + NAD+ + O2 → Acetyl-CoA + Hydrogen peroxide + H+ + Lignocericyl coenzyme A + NADH in the peroxisome. Beta oxidation of long chain fatty acid, no gene assigned.
- 2 CoA + 2 H2O + Lignocericyl coenzyme A + 2 NAD+ + 2 O2 → 2 Acetyl-CoA + Arachidyl coenzyme A + 2 Hydrogen peroxide + 2 H+ + 2 NADH in the peroxisome. Beta oxidation of long chain fatty acid, no gene assigned.
- Arachidyl coenzyme A + CoA + H2O + NAD+ + O2 → Acetyl-CoA + Hydrogen peroxide + H+ + NADH + Stearoyl-CoA (n-C18:0CoA) in the peroxisome. Beta oxidation of long chain fatty acid, no gene assigned.
- CoA + H2O + NAD+ + O2 + Stearoyl-CoA (n-C18:0CoA) → Acetyl-CoA + Hydrogen peroxide + H+ + NADH + Palmitoyl-CoA (n-C16:0CoA) in the peroxisome. Beta oxidation of long chain fatty acid, no gene assigned.
- 4 CoA + 4 H2O + 4 NAD+ + 4 O2 + Palmitoyl-CoA (n-C16:0CoA) → 4 Acetyl-CoA + 4 Hydrogen peroxide + 4 H+ + 4 NADH + Octanoyl-CoA (n-C8:0CoA) in the peroxisome. Beta oxidation of long chain fatty acid, no gene assigned.
- 2-Oxoglutarate + O2 + Phytanoyl-CoA(4-) → CO2 + 2-Hydroxyphytanoyl-CoA + Succinate in the peroxisome. Phytanoyl-CoA dioxygenase, peroxisomal (EC 1.14.11.18), no gene assigned.

Subsystem: Fatty acid oxidation, peroxisome